Path2Models BMID000000140928: Glycerophospholipid metabolism
Organism: Prochlorococcus marinus (strain NATL2A)
7 reactions and 6 genes.
The model assigns no subsystems; reactions are grouped by the KEGG pathway of their KEGG reaction, so a group may be only a fragment of its pathway. Arrows are two-way because the pipeline did not curate directions.

- H(+) + CMP + 3-(3-sn-phosphatidyl)-sn-glycerol 1-phosphate <-> a CDP-diacylglycerol + sn-glycerol 3-phosphate(2-) in the intracellular. CDP-diacylglycerol:sn-glycerol-3-phosphate 3-phosphatidyltransferase (EC 2.7.8.5), encoded by PMN2A_0206.
- H(+) + diphosphate(3-) + a CDP-diacylglycerol <-> H(+) + a 1,2-diacylglycerol-3-phosphate + CTP(3-) in the intracellular. CTP:phosphatidate cytidyltransferase (EC 2.7.7.41), encoded by PMN2A_0664.
- a 1,2-diacylglycerol-3-phosphate + CoA <-> 1-acyl-sn-glycerol 3-phosphate + acyl-CoA in the intracellular. acyl-CoA:1-acyl-sn-glycerol-3-phosphate 2-O-acyltransferase (EC 2.3.1.51), encoded by PMN2A_1504.
- CoA + 1-acyl-sn-glycerol 3-phosphate <-> acyl-CoA + sn-glycerol 3-phosphate(2-) in the intracellular. acyl-CoA:sn-glycerol-3-phosphate 1-O-acyltransferase (EC 2.3.1.15), encoded by PMN2A_0898 or PMN2A_1501.
- H(+) + a 1,2-diacylglycerol-3-phosphate + ADP <-> ATP + 1,2-diacyl-sn-glycerol in the intracellular. ATP:1,2-diacylglycerol 3-phosphotransferase (EC 2.7.1.107), encoded by PMN2A_1551.
- 1,2-diacyl-sn-glycerol + phosphate <-> a 1,2-diacylglycerol-3-phosphate + H2O in the intracellular. 1,2-diacyl-sn-glycerol 3-phosphate phosphohydrolase (EC 3.1.3.4, 3.1.3.81), encoded by PMN2A_1551.
- H(+) + a 1,2-diacylglycerol-3-phosphate + CDP <-> 1,2-diacyl-sn-glycerol + CTP(3-) in the intracellular. CTP:1,2-diacyl-sn-glycerol 3-phosphotransferase (EC 2.7.1.174), encoded by PMN2A_1551.

Genes: PMN2A_1504, PMN2A_0898, PMN2A_1501, PMN2A_1551, PMN2A_0664, PMN2A_0206